One subsystem of AGORA2 Escherichia coli O104 H4 str 11 4632 C4, a genome-scale metabolic model of Escherichia coli O104 H4 str 11 4632 C4, version 2.01: 31 reactions and 32 genes.

reaction | equation | compartment | EC | gene rule | PMID
Glucosyltransferase IV, reversible | phosphate + Sucrose ⇌ D-Fructose + D-Glucose 1-phosphate | cytosol | 2.4.1.- | WP_000810500.1 | -
3-deoxy-D-manno-octulosonic-acid 8-phosphate synthease, reversible | D-Arabinose 5-phosphate + H2O + Phosphoenolpyruvate ⇌ 3-Deoxy-D-manno-octulosonate 8-phosphate + phosphate | cytosol | 2.5.1.55 | EUNG_RS19410 | -
3-deoxy-manno-octulosonate-8-phosphatase | H2O + 3-Deoxy-D-manno-octulosonate 8-phosphate → 3-Deoxy-D-manno-2-octulosonate + phosphate | cytosol | 3.1.3.45 | EUNG_RS08230 | -
3-deoxy-manno-octulosonate cytidylyltransferase | CTP + 3-Deoxy-D-manno-2-octulosonate → CMP-3-deoxy-D-manno-octulosonate + Diphosphate | cytosol | 2.7.7.38 | (WP_000011590.1 or EUNG_RS21465) or (EUNG_RS18345 or WP_000922446.1 or EUNG_RS00940) | -
3-deoxy-D-manno-octulosonic acid transferase | CMP-3-deoxy-D-manno-octulosonate + KDO-lipid IV(A) ⇌ CMP + H+ + KDO(2)-lipid IV(A) | cytosol | 2.4.99.13 | - | -
Endotoxin Synthesis (lauroyl transferase) | Dodecanoyl-ACP (n-C12:0ACP) + KDO(2)-lipid IV(A) → acyl carrier protein + KDO(2)-lipid IV(A) with laurate | cytosol | 2.3.1.- | EUNG_RS15630 or WP_000183365.1 or EUNG_RS20095 or EUNG_RS02285 or EUNG_RS12625 | -
Endotoxin Synthesis (myristoyl transferase) | KDO(2)-lipid IV(A) with laurate + Myristoyl-ACP (n-C14:0ACP) → acyl carrier protein + KDO(2)-lipid (A) | cytosol | 2.3.1.- | - | -
heptosyltransferase I (LPS core synthesis) | ADP-L-glycero-D-manno-heptose + KDO(2)-lipid (A) → ADP + H+ + heptosyl-kdo2-lipidA | cytosol | 2.4.1.- | EUNG_RS06070 | -
heptosyltransferase II (LPS core synthesis) | ADP-L-glycero-D-manno-heptose + heptosyl-kdo2-lipidA → ADP + H+ + heptosyl-heptosyl-kdo2-lipidA | cytosol | 2.4.1.- | EUNG_RS06075 | -
LPS heptose kinase I (LPS core synthesis) | ATP + heptosyl-heptosyl-kdo2-lipidA → ADP + H+ + phospho-heptosyl-heptosyl-kdo2-lipidA | cytosol | 2.7.1.166 | EUNG_RS06040 | -
heptosyltransferase III (LPS core synthesis) | ADP-L-glycero-D-manno-heptose + phospho-heptosyl-heptosyl-kdo2-lipidA → ADP + H+ + heptosyl-phospho-heptosyl-heptosyl-kdo2-lipidA | cytosol | 2.4.1.- | EUNG_RS06030 | -
LPS heptose kinase II (LPS core synthesis) | ATP + heptosyl-phospho-heptosyl-heptosyl-kdo2-lipidA → ADP + H+ + phospho-heptosyl-phospho-heptosyl-heptosyl-kdo2-lipidA | cytosol | 2.7.1.167 | EUNG_RS06050 | -
3-deoxy-D-manno-octulosonic acid transferase III (LPS core biosynthesis) | CMP-3-deoxy-D-manno-octulosonate + phospho-heptosyl-phospho-heptosyl-heptosyl-kdo2-lipidA → CMP + H+ + kdo-phospho-heptosyl-phospho-heptosyl-heptosyl-kdo2-lipidA | cytosol | 2.4.99.12 | - | -
rhamnosyltransferase I (LPS core biosynthesis) | dTDP-L-rhamnose + kdo-phospho-heptosyl-phospho-heptosyl-heptosyl-kdo2-lipidA → dTDP + H+ + inner core oligosaccharide lipid A (E coli) | cytosol | 2.4.1.- | - | -
glucosyltransferase I (LPS core synthesis) | inner core oligosaccharide lipid A (E coli) + UDPglucose → glucosyl-inner core oligosaccharide lipid A + H+ + UDP | cytosol | 2.4.1.- | EUNG_RS06035 | -
galactosyltransferase I (LPS core synthesis) | glucosyl-inner core oligosaccharide lipid A + UDPglucose → galactosyl-glucosyl-inner core oligosaccharide lipid A + H+ + UDP | cytosol | 2.4.1.- | - | -
glucosyltransferase II (LPS core synthesis) | galactosyl-glucosyl-inner core oligosaccharide lipid A + UDPglucose → glucosyl-galactosyl-glucosyl-inner core oligosaccharide lipid A + H+ + UDP | cytosol | 2.4.1.- | EUNG_RS06045 | -
glucosyltransferase III (LPS core synthesis) | glucosyl-galactosyl-glucosyl-inner core oligosaccharide lipid A + UDPglucose → glucosyl-glucosyl-galactosyl-glucosyl-inner core oligosaccharide lipid A + H+ + UDP | cytosol | 2.4.1.- | - | -
heptosyltransferase IV (LPS core synthesis) | ADP-L-glycero-D-manno-heptose + glucosyl-glucosyl-galactosyl-glucosyl-inner core oligosaccharide lipid A → ADP + core oligosaccharide lipid A + H+ | cytosol | 2.4.1.56 | EUNG_RS06060 | -
3-deoxy-D-manno-octulosonic acid transferase | CMP-3-deoxy-D-manno-octulosonate + 2,3,23-Tetrakis(beta-hydroxymyristoyl)-D-glucosaminyl-1,6-beta-D-glucosamine 1,4-bisphosphate → CMP + H+ + KDO-lipid IV(A) | cytosol | 2.4.99.12 | - | -
sedoheptulose 7-phosphate isomerase (reversible) | Sedoheptulose 7-phosphate ⇌ D-Glycero-D-manno-heptose 7-phosphate | cytosol | 5.3.1.- | - | -
D-glycero-D-manno-heptose 7-phosphate kinase | ATP + D-Glycero-D-manno-heptose 7-phosphate → ADP + D-Glycero-D-manno-heptose 1,7-bisphosphate + H+ | cytosol | 2.7.1.167, 2.7.7.70 | - | -
D-glycero-D-manno-heptose 1,7-bisphosphate phosphatase | D-Glycero-D-manno-heptose 1,7-bisphosphate + H2O → D-Glycero-D-manno-heptose 1-phosphate + phosphate | cytosol | 3.1.3.82, 3.1.3.83 | EUNG_RS00805 or WP_001299673.1 | -
D-glycero-D-manno-hepose 1-phosphate adenyltransferase | ATP + D-Glycero-D-manno-heptose 1-phosphate + H+ → ADP-D-glycero-D-manno-heptose + Diphosphate | cytosol | 2.7.1.167, 2.7.7.70 | - | -
ADP-D-glycero-D-manno-heptose epimerase | ADP-D-glycero-D-manno-heptose → ADP-L-glycero-D-manno-heptose | cytosol | 5.1.3.20 | EUNG_RS06080 | -
dTDP-4-dehydrorhamnose reductase, reversible | dTDP-4-dehydro-6-deoxy-L-mannose(2-) + H+ + NADPH ⇌ dTDP-L-rhamnose + NADP+ | cytosol | 1.1.1.133 | - | -
UDP-3-O-acetylglucosamine deacetylase | H2O + UDP-3-O-(3-hydroxytetradecanoyl)-N-acetylglucosamine → Acetate + UDP-3-O-(3-hydroxytetradecanoyl)-D-glucosamine | cytosol | 3.5.1.108 | EUNG_RS01315 or WP_000595482.1 | -
UDP-3-O-(3-hydroxymyristoyl)glucosamine acyltransferase | (R)-3-Hydroxytetradecanoyl-[acyl-carrier protein] + UDP-3-O-(3-hydroxytetradecanoyl)-D-glucosamine → acyl carrier protein + H+ + UDP-2,3-bis(3-hydroxytetradecanoyl)glucosamine | cytosol | 2.3.1.191 | EUNG_RS00920 | -
Lipid A disaccaride synthase | 2,3-Bis(3-hydroxytetradecanoyl)-beta-D-glucosaminyl 1-phosphate + UDP-2,3-bis(3-hydroxytetradecanoyl)glucosamine → H+ + Lipid A Disaccharide + UDP | cytosol | 2.4.1.182 | WP_000139667.1 or EUNG_RS00905 | -
Tetraacyldisaccharide 4kinase | ATP + Lipid A Disaccharide → ADP + H+ + 2,3,23-Tetrakis(beta-hydroxymyristoyl)-D-glucosaminyl-1,6-beta-D-glucosamine 1,4-bisphosphate | cytosol | 2.7.1.130 | EUNG_RS21480 or WP_000570540.1 | -
UDP-sugar hydrolase | H2O + UDP-2,3-bis(3-hydroxytetradecanoyl)glucosamine → 2 H+ + 2,3-Bis(3-hydroxytetradecanoyl)-beta-D-glucosaminyl 1-phosphate + UMP | cytosol | 3.6.1.45 | EUNG_RS23540 | -

Subsystem: Lipopolysaccharide biosynthesis